KBase model GCF_000214215.1: Pyrimidine metabolism
Organism: Marinomonas posidonica IVIA-Po-181
61 reactions and 39 genes.
The model file names no subsystems; reactions are grouped by the subsystem or pathway that their identifiers have in BiGG, VMH, KEGG or MetaCyc, so a group may be only a fragment of its pathway.

1. ATP:CMP phosphotransferase (rxn00364_c0), EC 2.7.4.14, 2.7.4.25
   ATP + CMP + H+ <=> ADP + CDP  (cytosol)
   Genes: MAR181_RS06150

2. 2'-Deoxycytidine diphosphate:oxidized-thioredoxin 2'-oxidoreductase (rxn06076_c0), EC 1.17.4.1
   CDP + trdrd => H2O + dCDP + trdox  (cytosol)
   Genes: MAR181_RS05410 or MAR181_RS05415

3. ATP:dCDP phosphotransferase (rxn01673_c0), EC 2.7.4.6
   ATP + dCDP <=> ADP + dCTP  (cytosol)
   Genes: MAR181_RS12465

4. dCTP:cytidine 5'-phosphotransferase (rxn01705_c0), EC 2.7.1.48
   dCTP + Cytidine <=> CMP + H+ + dCDP  (cytosol)
   Genes: MAR181_RS01805

5. ATP:dCMP phosphotransferase (rxn01219_c0), EC 2.7.4.14, 2.7.4.25
   ATP + H+ + dCMP <=> ADP + dCDP  (cytosol)
   Genes: MAR181_RS06150

6. dCTP:uridine 5'-phosphotransferase (rxn01674_c0), EC 2.7.1.48
   Uridine + dCTP <=> H+ + UMP + dCDP  (cytosol)
   Genes: MAR181_RS01805

7. dATP:uridine 5'-phosphotransferase (rxn01129_c0), EC 2.7.1.48
   dATP + Uridine <=> H+ + UMP + dADP  (cytosol)
   Genes: MAR181_RS01805

8. dTTP:uridine 5'-phosphotransferase (rxn01516_c0), EC 2.7.1.48
   Uridine + TTP <=> H+ + UMP + dTDP  (cytosol)
   Genes: MAR181_RS01805

9. Uridine 5'-monophosphate phosphohydrolase (rxn00708_c0), EC 3.1.3.5
   H2O + UMP => Phosphate + Uridine  (cytosol)
   Genes: MAR181_RS17465

10. UTP:uridine 5'-phosphotransferase (rxn00712_c0), EC 2.7.1.48
   UTP + Uridine <=> UDP + H+ + UMP  (cytosol)
   Genes: MAR181_RS01805

11. dGTP:uridine 5'-phosphotransferase (rxn01370_c0), EC 2.7.1.48
   dGTP + Uridine <=> H+ + UMP + dGDP  (cytosol)
   Genes: MAR181_RS01805

12. GTP:uridine 5'-phosphotransferase (rxn00713_c0), EC 2.7.1.48
   GTP + Uridine <=> GDP + H+ + UMP  (cytosol)
   Genes: MAR181_RS01805

13. ATP:uridine 5'-phosphotransferase (rxn00709_c0), EC 2.7.1.48
   ATP + Uridine <=> ADP + H+ + UMP  (cytosol)
   Genes: MAR181_RS01805

14. dUTP:uridine 5'-phosphotransferase (rxn01679_c0), EC 2.7.1.48
   Uridine + dUTP <=> H+ + UMP + dUDP  (cytosol)
   Genes: MAR181_RS01805

15. ITP:uridine 5'-phosphotransferase (rxn00715_c0), EC 2.7.1.48
   ITP + Uridine <=> H+ + IDP + UMP  (cytosol)
   Genes: MAR181_RS01805

16. ITP:cytidine 5'-phosphotransferase (rxn00707_c0), EC 2.7.1.48
   ITP + Cytidine <=> CMP + H+ + IDP  (cytosol)
   Genes: MAR181_RS06150

17. dUTP:cytidine 5'-phosphotransferase (rxn01706_c0), EC 2.7.1.48
   dUTP + Cytidine <=> CMP + H+ + dUDP  (cytosol)
   Genes: MAR181_RS01805

18. ATP:dUDP phosphotransferase (rxn01678_c0), EC 2.7.4.6
   ATP + dUDP <=> ADP + dUTP  (cytosol)
   Genes: MAR181_RS12465

19. dUTP nucleotidohydrolase (rxn01519_c0), EC 3.6.1.19, 3.6.1.23
   H2O + dUTP => PPi + 2 H+ + dUMP  (cytosol)
   Genes: MAR181_RS15440

20. ATP:deoxyuridine 5'-phosphotransferase (rxn01518_c0), EC 2.7.1.21
   ATP + Deoxyuridine <=> ADP + H+ + dUMP  (cytosol)
   Genes: MAR181_RS05985

21. 2'-Deoxyuridine 5'-monophosphate phosphohydrolase (rxn01521_c0), EC 3.1.3.5
   H2O + dUMP => Phosphate + Deoxyuridine  (cytosol)
   Genes: MAR181_RS17465 or MAR181_RS13260

22. deoxyuridine:orthophosphate 2-deoxy-D-ribosyltransferase (rxn01799_c0), EC 2.4.2.1, 2.4.2.23, 2.4.2.3
   Phosphate + Deoxyuridine <=> Uracil + deoxyribose-1-phosphate  (cytosol)
   Genes: MAR181_RS06800

23. uracil hydro-lyase (adding D-ribose 5-phosphate;pseudouridine-5'-phosphate-forming) (rxn00776_c0), EC 3.2.-.-, 4.2.1.70
   Uracil + ribose-5-phosphate => H2O + Pseudouridine 5'-phosphate  (cytosol)
   Genes: (MAR181_RS14465 and MAR181_RS08135) or (MAR181_RS03510 and MAR181_RS12315 and MAR181_RS10195 and MAR181_RS05955 and MAR181_RS04395 and MAR181_RS04955 and MAR181_RS08505)

24. UMP:diphosphate phospho-alpha-D-ribosyltransferase (rxn00711_c0), EC 2.4.2.9
   Uracil + PRPP => PPi + H+ + UMP  (cytosol)
   Genes: MAR181_RS15590 and MAR181_RS03925

25. 5,10-Methylenetetrahydrofolate:dUMP C-methyltransferase (rxn01520_c0), EC 2.1.1.45
   5-10-Methylenetetrahydrofolate + dUMP => dTMP + Dihydrofolate  (cytosol)
   Genes: MAR181_RS03150

26. Thymidylate 5'-phosphohydrolase (rxn01145_c0), EC 3.1.3.35, 3.1.3.5
   H2O + dTMP => Phosphate + Thymidine  (cytosol)
   Genes: MAR181_RS17465

27. ATP:thymidine 5'-phosphotransferase (rxn01143_c0), EC 2.7.1.21
   ATP + Thymidine <=> ADP + H+ + dTMP  (cytosol)
   Genes: MAR181_RS05985

28. ATP:dTMP phosphotransferase (rxn01513_c0), EC 2.7.4.12, 2.7.4.13, 2.7.4.9
   ATP + H+ + dTMP <=> ADP + dTDP  (cytosol)
   Genes: MAR181_RS08660

29. dTTP:cytidine 5'-phosphotransferase (rxn01515_c0), EC 2.7.1.48
   TTP + Cytidine <=> CMP + H+ + dTDP  (cytosol)
   Genes: MAR181_RS01805

30. ATP:dTDP phosphotransferase (rxn01512_c0), EC 2.7.4.6
   ATP + dTDP <=> ADP + TTP  (cytosol)
   Genes: MAR181_RS12465

31. dGTP:cytidine 5'-phosphotransferase (rxn01510_c0), EC 2.7.1.48
   dGTP + Cytidine <=> CMP + H+ + dGDP  (cytosol)
   Genes: MAR181_RS01805

32. Cytidine aminohydrolase (rxn01368_c0), EC 3.5.4.5
   H2O + H+ + Cytidine <=> NH3 + Uridine  (cytosol)
   Genes: MAR181_RS15385

33. dATP:cytidine 5'-phosphotransferase (rxn01128_c0), EC 2.7.1.48
   dATP + Cytidine <=> CMP + H+ + dADP  (cytosol)
   Genes: MAR181_RS01805

34. dCTP aminohydrolase (rxn01672_c0), EC 3.5.4.13
   H2O + H+ + dCTP => NH3 + dUTP  (cytosol)
   Genes: MAR181_RS11390

35. NADPH:oxidized-thioredoxin oxidoreductase (rxn05289_c0), EC 1.6.4.5, 1.8.1.9
   NADPH + H+ + trdox <=> NADP + trdrd  (cytosol)
   Genes: MAR181_RS12975 and MAR181_RS01145

36. 2'-Deoxyuridine 5'-diphosphate:oxidized-thioredoxin 2'-oxidoreductase (rxn06075_c0), EC 1.17.4.1
   UDP + trdrd => H2O + dUDP + trdox  (cytosol)
   Genes: MAR181_RS05410 or MAR181_RS05415

37. ATP:CDP phosphotransferase (rxn00409_c0), EC 2.7.4.6
   ATP + CDP <=> ADP + CTP  (cytosol)
   Genes: MAR181_RS12465

38. UTP:ammonia ligase(ADP-forming) (rxn00410_c0), EC 6.3.4.2
   ATP + NH3 + UTP <=> ADP + Phosphate + CTP + 2 H+  (cytosol)
   Genes: MAR181_RS13290

39. CTP aminohydrolase (rxn00407_c0), EC 3.5.4.13
   H2O + CTP + H+ => NH3 + UTP  (cytosol)
   Genes: MAR181_RS11390

40. UTP:L-glutamine amido-ligase (ADP-forming) (rxn00412_c0), EC 6.3.4.2
   H2O + ATP + L-Glutamine + UTP => ADP + Phosphate + L-Glutamate + CTP + 2 H+  (cytosol)
   Genes: MAR181_RS13290

41. UTP:cytidine 5'-phosphotransferase (rxn00368_c0), EC 2.7.1.48
   UTP + Cytidine <=> UDP + CMP + H+  (cytosol)
   Genes: MAR181_RS01805

42. ATP:UDP phosphotransferase (rxn00117_c0), EC 2.7.4.6
   ATP + UDP <=> ADP + UTP  (cytosol)
   Genes: MAR181_RS12465

43. 2'-Deoxycytidine 5'-monophosphate phosphohydrolase (rxn01218_c0), EC 3.1.3.-, 3.1.3.5
   H2O + dCMP => Phosphate + Deoxycytidine  (cytosol)
   Genes: MAR181_RS17465

44. Deoxycytidine aminohydrolase (rxn01800_c0), EC 3.5.4.14, 3.5.4.5
   H2O + H+ + Deoxycytidine => NH3 + Deoxyuridine  (cytosol)
   Genes: MAR181_RS15385

45. Cytosine aminohydrolase (rxn00717_c0), EC 3.5.4.1
   H2O + H+ + Cytosine => NH3 + Uracil  (cytosol)
   Genes: MAR181_RS11185

46. UDP-glucose glucophosphohydrolase (rxn00212_c0), EC 3.6.1.45, 3.6.1.8, 3.6.1.9
   H2O + UDP-glucose => 2 H+ + Glucose-1-phosphate + UMP  (cytosol)
   Genes: MAR181_RS17465

47. Orotidine-5'-phosphate:diphosphate phospho-alpha-D-ribosyl-transferase (rxn01362_c0), EC 2.4.2.10
   PRPP + Orotate => PPi + H+ + Orotidylic acid  (cytosol)
   Genes: MAR181_RS15455

48. orotidine-5'-phosphate carboxy-lyase (UMP-forming) (rxn00710_c0), EC 4.1.1.23
   H+ + Orotidylic acid => CO2 + UMP  (cytosol)
   Genes: MAR181_RS12950

49. (S)-Dihydroorotate amidohydrolase (rxn01465_c0), EC 3.5.2.3
   H2O + S-Dihydroorotate <=> H+ + N-Carbamoyl-L-aspartate  (cytosol)
   Genes: MAR181_RS09895 and MAR181_RS15580

50. 2',3'-Cyclic CMP 3'-nucleotidohydrolase (rxn02762_c0), EC 3.1.4.16
   H2O + 2',3'-Cyclic CMP => H+ + 3'-CMP  (cytosol)
   Genes: MAR181_RS16155

51. Cytidine-5'-monophosphate phosphohydrolase (rxn00363_c0), EC 3.1.3.5, 3.1.3.91
   H2O + CMP => Phosphate + Cytidine  (cytosol)
   Genes: MAR181_RS17465

52. GTP:cytidine 5'-phosphotransferase (rxn00369_c0), EC 2.7.1.-, 2.7.1.48
   GTP + Cytidine <=> GDP + CMP + H+  (cytosol)
   Genes: MAR181_RS01805

53. ATP:cytidine 5'-phosphotransferase (rxn00365_c0), EC 2.7.1.-, 2.7.1.213, 2.7.1.48
   ATP + Cytidine <=> ADP + CMP + H+  (cytosol)
   Genes: MAR181_RS01805

54. 2',3'-Cyclic UMP 3'-nucleotidohydrolase (rxn02522_c0), EC 3.1.4.16
   H2O + 2',3'-Cyclic UMP => H+ + 3'-UMP  (cytosol)
   Genes: MAR181_RS16155

55. 5-Methylcytosine aminohydrolase (rxn01025_c0), EC 3.5.4.1
   H2O + H+ + 5-Methylcytosine => NH3 + Thymine  (cytosol)
   Genes: MAR181_RS11185

56. hydrogen-carbonate:L-glutamine amido-ligase (ADP-forming, carbamate-phosphorylating) (rxn00414_c0), EC 6.3.5.5
   H2O + 2 ATP + L-Glutamine + H2CO3 => 2 ADP + Phosphate + L-Glutamate + 2 H+ + Carbamoylphosphate  (cytosol)
   Genes: MAR181_RS01480 and MAR181_RS01475

57. Carbamoyl-phosphate:L-aspartate carbamoyltransferase (rxn01018_c0), EC 2.1.3.2
   L-Aspartate + Carbamoylphosphate => Phosphate + H+ + N-Carbamoyl-L-aspartate  (cytosol)
   Genes: MAR181_RS15585

58. 5,6-Dihydrouracil amidohydrolase (rxn01626_c0), EC 3.5.2.2
   H2O + Hydrouracil => H+ + 3-Ureidopropanoate  (cytosol)
   Genes: MAR181_RS01365

59. N-Carbamoyl-beta-alanine amidohydrolase (rxn00654_c0), EC 3.5.1.6
   H2O + 2 H+ + 3-Ureidopropanoate => CO2 + NH3 + beta-Alanine  (cytosol)
   Genes: MAR181_RS01375

60. 5,6-Dihydrothymine amidohydrolase (rxn02190_c0), EC 3.5.2.2
   H2O + Dihydrothymine => H+ + 3-Ureidoisobutyrate  (cytosol)
   Genes: MAR181_RS01365

61. 3-Ureidoisobutyrate amidohydrolase (rxn03188_c0), EC 3.5.1.6
   H2O + 2 H+ + 3-Ureidoisobutyrate => CO2 + NH3 + 3-Aminoisobutanoate  (cytosol)
   Genes: MAR181_RS01375

Genes: MAR181_RS06150, MAR181_RS12465, MAR181_RS01375, MAR181_RS01805, MAR181_RS17465, MAR181_RS12950, MAR181_RS11185, MAR181_RS15455, MAR181_RS09895, MAR181_RS15580, MAR181_RS16155, MAR181_RS05985, MAR181_RS14465, MAR181_RS08135, MAR181_RS03510, MAR181_RS12315, MAR181_RS10195, MAR181_RS05955, MAR181_RS04395, MAR181_RS04955, MAR181_RS08505, MAR181_RS15590, MAR181_RS03925, MAR181_RS13290, MAR181_RS15585, MAR181_RS11390, MAR181_RS01480, MAR181_RS01475, MAR181_RS15385, MAR181_RS01365, MAR181_RS05410, MAR181_RS05415, MAR181_RS13260, MAR181_RS06800, MAR181_RS15440, MAR181_RS08660, MAR181_RS12975, MAR181_RS01145, MAR181_RS03150